One subsystem of SRR9274918.asm1 (Gibbons-Lab/2021_microbiome_course_data), a genome-scale metabolic model of an organism or community that the file does not name: 4 reactions and 1 gene.
The model file names no subsystems; reactions are grouped by the subsystem or pathway that their identifiers have in BiGG, VMH, KEGG or MetaCyc, so a group may be only a fragment of its pathway.

reaction | equation | compartment | EC | gene rule | PMID
Alpha-glucuronidase, de-branching xylan | H2O + Xylan (4 backbone units, 1 glcur side chain) <=> D-Glucuronate + Xylotetraose | cytosol | - | - | -
Exo-xylosidase | 3 H2O + Xylotetraose <=> 4 D-Xylose | cytosol | - | k141_63_4 | -
Exo-xylosidase | 2 H2O + Xylotriose <=> 3 D-Xylose | cytosol | - | k141_63_4 | -
Exo-xylosidase | H2O + Xylobiose <=> 2 D-Xylose | cytosol | - | k141_63_4 | -

Subsystem: Xylan Metabolism